A KEGG organism pathway
Organism: Epinephelus lanceolatus (giant grouper) (Eukaryotes > Animals > Fishes > other Teleostei) (part 1 of 2)
Derived from the reference map by orthology, which does not show that the pathway is active here.

Reaction sequence 1
Step 1: Acetyl-[acyl-carrier protein] + Malonyl-[acyl-carrier protein] => Acetoacetyl-[acp]. Acetyl-[acyl-carrier protein] + Malonyl-[acyl-carrier protein] <=> Acetoacetyl-[acp] + CO2 + Acyl-carrier protein (R04355, EC 2.3.1.179, 2.3.1.85). Catalysed by fatty acid synthase, animal type: fasn (117247560); 3-oxoacyl-[acyl-carrier-protein] synthase II: oxsm (117263330).
Step 2: Acetoacetyl-[acp] => (3R)-3-Hydroxybutanoyl-[acyl-carrier protein]. (3R)-3-Hydroxybutanoyl-[acyl-carrier protein] + NADP+ <=> Acetoacetyl-[acp] + NADPH + H+ (R04533, EC 2.3.1.85, 1.1.1.-). Catalysed by fatty acid synthase, animal type: fasn; carbonyl reductase 4 / 3-oxoacyl-[acyl-carrier protein] reductase beta subunit: cbr4 (117253673).
Step 3: (3R)-3-Hydroxybutanoyl-[acyl-carrier protein] => But-2-enoyl-[acyl-carrier protein]. (3R)-3-Hydroxybutanoyl-[acyl-carrier protein] <=> But-2-enoyl-[acyl-carrier protein] + H2O (R04428, EC 2.3.1.85, 4.2.1.-). Catalysed by fatty acid synthase, animal type: fasn; 3-hydroxyacyl-thioester dehydratase, animal type: 117256521.
Step 4: But-2-enoyl-[acyl-carrier protein] => Butyryl-[acp]. Butyryl-[acp] + NADP+ <=> But-2-enoyl-[acyl-carrier protein] + NADPH + H+ (R04430, EC 2.3.1.85, 1.3.1.-). Catalysed by fatty acid synthase, animal type: fasn; mitochondrial enoyl-[acyl-carrier protein] reductase / trans-2-enoyl-CoA reductase: mecr (117265810).
Step 5: Butyryl-[acp] + Malonyl-[acyl-carrier protein] => 3-Oxohexanoyl-[acp]. Butyryl-[acp] + Malonyl-[acyl-carrier protein] <=> 3-Oxohexanoyl-[acp] + CO2 + Acyl-carrier protein (R04952, EC 2.3.1.179, 2.3.1.85). Catalysed by fatty acid synthase, animal type: fasn; 3-oxoacyl-[acyl-carrier-protein] synthase II: oxsm.
Step 6: 3-Oxohexanoyl-[acp] => (3R)-3-Hydroxyhexanoyl-[acyl-carrier protein]. (3R)-3-Hydroxyhexanoyl-[acyl-carrier protein] + NADP+ <=> 3-Oxohexanoyl-[acp] + NADPH + H+ (R04953, EC 2.3.1.85, 1.1.1.-). Catalysed by fatty acid synthase, animal type: fasn; carbonyl reductase 4 / 3-oxoacyl-[acyl-carrier protein] reductase beta subunit: cbr4.
Step 7: (3R)-3-Hydroxyhexanoyl-[acyl-carrier protein] => trans-Hex-2-enoyl-[acp]. (3R)-3-Hydroxyhexanoyl-[acyl-carrier protein] <=> trans-Hex-2-enoyl-[acp] + H2O (R04954, EC 2.3.1.85, 4.2.1.-). Catalysed by fatty acid synthase, animal type: fasn; 3-hydroxyacyl-thioester dehydratase, animal type: 117256521.
Step 8: trans-Hex-2-enoyl-[acp] => Hexanoyl-[acp]. Hexanoyl-[acp] + NADP+ <=> trans-Hex-2-enoyl-[acp] + NADPH + H+ (R04956, EC 2.3.1.85, 1.3.1.-). Catalysed by fatty acid synthase, animal type: fasn; mitochondrial enoyl-[acyl-carrier protein] reductase / trans-2-enoyl-CoA reductase: mecr.
Step 9: Hexanoyl-[acp] + Malonyl-[acyl-carrier protein] => 3-Oxooctanoyl-[acp]. Hexanoyl-[acp] + Malonyl-[acyl-carrier protein] <=> 3-Oxooctanoyl-[acp] + CO2 + Acyl-carrier protein (R04957, EC 2.3.1.179, 2.3.1.85). Catalysed by fatty acid synthase, animal type: fasn; 3-oxoacyl-[acyl-carrier-protein] synthase II: oxsm.
Step 10: 3-Oxooctanoyl-[acp] => (3R)-3-Hydroxyoctanoyl-[acyl-carrier protein]. (3R)-3-Hydroxyoctanoyl-[acyl-carrier protein] + NADP+ <=> 3-Oxooctanoyl-[acp] + NADPH + H+ (R04536, EC 2.3.1.85, 1.1.1.-). Catalysed by fatty acid synthase, animal type: fasn; carbonyl reductase 4 / 3-oxoacyl-[acyl-carrier protein] reductase beta subunit: cbr4.
Step 11: (3R)-3-Hydroxyoctanoyl-[acyl-carrier protein] => trans-Oct-2-enoyl-[acp]. (3R)-3-Hydroxyoctanoyl-[acyl-carrier protein] <=> trans-Oct-2-enoyl-[acp] + H2O (R04537, EC 2.3.1.85, 4.2.1.-). Catalysed by fatty acid synthase, animal type: fasn; 3-hydroxyacyl-thioester dehydratase, animal type: 117256521.
Step 12: trans-Oct-2-enoyl-[acp] => Octanoyl-[acp]. Octanoyl-[acp] + NADP+ <=> trans-Oct-2-enoyl-[acp] + NADPH + H+ (R04959, EC 2.3.1.85, 1.3.1.-). Catalysed by fatty acid synthase, animal type: fasn; mitochondrial enoyl-[acyl-carrier protein] reductase / trans-2-enoyl-CoA reductase: mecr.
Step 13: Octanoyl-[acp] + Malonyl-[acyl-carrier protein] => 3-Oxodecanoyl-[acp]. Octanoyl-[acp] + Malonyl-[acyl-carrier protein] <=> 3-Oxodecanoyl-[acp] + CO2 + Acyl-carrier protein (R04960, EC 2.3.1.179, 2.3.1.85). Catalysed by fatty acid synthase, animal type: fasn; 3-oxoacyl-[acyl-carrier-protein] synthase II: oxsm.
Step 14: 3-Oxodecanoyl-[acp] => (3R)-3-Hydroxydecanoyl-[acyl-carrier protein]. (3R)-3-Hydroxydecanoyl-[acyl-carrier protein] + NADP+ <=> 3-Oxodecanoyl-[acp] + NADPH (R04534, EC 2.3.1.85, 1.1.1.-). Catalysed by fatty acid synthase, animal type: fasn; carbonyl reductase 4 / 3-oxoacyl-[acyl-carrier protein] reductase beta subunit: cbr4.
Step 15: (3R)-3-Hydroxydecanoyl-[acyl-carrier protein] => trans-Dec-2-enoyl-[acp]. (3R)-3-Hydroxydecanoyl-[acyl-carrier protein] <=> trans-Dec-2-enoyl-[acp] + H2O (R04535, EC 2.3.1.85, 4.2.1.-). Catalysed by fatty acid synthase, animal type: fasn; 3-hydroxyacyl-thioester dehydratase, animal type: 117256521.
Step 16: trans-Dec-2-enoyl-[acp] => Decanoyl-[acp]. Decanoyl-[acp] + NADP+ <=> trans-Dec-2-enoyl-[acp] + NADPH + H+ (R04962, EC 2.3.1.85, 1.3.1.-). Catalysed by fatty acid synthase, animal type: fasn; mitochondrial enoyl-[acyl-carrier protein] reductase / trans-2-enoyl-CoA reductase: mecr.
Step 17: Decanoyl-[acp] + Malonyl-[acyl-carrier protein] => 3-Oxododecanoyl-[acp]. Decanoyl-[acp] + Malonyl-[acyl-carrier protein] <=> 3-Oxododecanoyl-[acp] + CO2 + Acyl-carrier protein (R04963, EC 2.3.1.179, 2.3.1.85). Catalysed by fatty acid synthase, animal type: fasn; 3-oxoacyl-[acyl-carrier-protein] synthase II: oxsm.
Step 18: 3-Oxododecanoyl-[acp] => (3R)-3-Hydroxydodecanoyl-[acyl-carrier protein]. (3R)-3-Hydroxydodecanoyl-[acyl-carrier protein] + NADP+ <=> 3-Oxododecanoyl-[acp] + NADPH + H+ (R04964, EC 2.3.1.85, 1.1.1.-). Catalysed by fatty acid synthase, animal type: fasn; carbonyl reductase 4 / 3-oxoacyl-[acyl-carrier protein] reductase beta subunit: cbr4.
Step 19: (3R)-3-Hydroxydodecanoyl-[acyl-carrier protein] => trans-Dodec-2-enoyl-[acp]. (3R)-3-Hydroxydodecanoyl-[acyl-carrier protein] <=> trans-Dodec-2-enoyl-[acp] + H2O (R04965, EC 2.3.1.85, 4.2.1.-). Catalysed by fatty acid synthase, animal type: fasn; 3-hydroxyacyl-thioester dehydratase, animal type: 117256521.
Step 20: trans-Dodec-2-enoyl-[acp] => Dodecanoyl-[acyl-carrier protein]. Dodecanoyl-[acyl-carrier protein] + NADP+ <=> trans-Dodec-2-enoyl-[acp] + NADPH + H+ (R04725, EC 2.3.1.85, 1.3.1.-). Catalysed by fatty acid synthase, animal type: fasn; mitochondrial enoyl-[acyl-carrier protein] reductase / trans-2-enoyl-CoA reductase: mecr.
Step 21: Dodecanoyl-[acyl-carrier protein] + Malonyl-[acyl-carrier protein] => 3-Oxotetradecanoyl-[acp]. Dodecanoyl-[acyl-carrier protein] + Malonyl-[acyl-carrier protein] <=> 3-Oxotetradecanoyl-[acp] + CO2 + Acyl-carrier protein (R04726, EC 2.3.1.179, 2.3.1.85). Catalysed by fatty acid synthase, animal type: fasn; 3-oxoacyl-[acyl-carrier-protein] synthase II: oxsm.
Step 22: 3-Oxotetradecanoyl-[acp] => (3R)-3-Hydroxytetradecanoyl-[acyl-carrier protein]. (3R)-3-Hydroxytetradecanoyl-[acyl-carrier protein] + NADP+ <=> 3-Oxotetradecanoyl-[acp] + NADPH + H+ (R04566, EC 2.3.1.85, 1.1.1.-). Catalysed by fatty acid synthase, animal type: fasn; carbonyl reductase 4 / 3-oxoacyl-[acyl-carrier protein] reductase beta subunit: cbr4.
Step 23: (3R)-3-Hydroxytetradecanoyl-[acyl-carrier protein] => trans-Tetradec-2-enoyl-[acp]. (3R)-3-Hydroxytetradecanoyl-[acyl-carrier protein] <=> trans-Tetradec-2-enoyl-[acp] + H2O (R04568, EC 2.3.1.85, 4.2.1.-). Catalysed by fatty acid synthase, animal type: fasn; 3-hydroxyacyl-thioester dehydratase, animal type: 117256521.
Step 24: trans-Tetradec-2-enoyl-[acp] => Tetradecanoyl-[acp]. Tetradecanoyl-[acp] + NADP+ <=> trans-Tetradec-2-enoyl-[acp] + NADPH + H+ (R04967, EC 2.3.1.85, 1.3.1.-). Catalysed by fatty acid synthase, animal type: fasn; mitochondrial enoyl-[acyl-carrier protein] reductase / trans-2-enoyl-CoA reductase: mecr.
Step 25: Tetradecanoyl-[acp] + Malonyl-[acyl-carrier protein] => 3-Oxohexadecanoyl-[acp]. Tetradecanoyl-[acp] + Malonyl-[acyl-carrier protein] <=> 3-Oxohexadecanoyl-[acp] + CO2 + Acyl-carrier protein (R04968, EC 2.3.1.179, 2.3.1.85). Catalysed by fatty acid synthase, animal type: fasn; 3-oxoacyl-[acyl-carrier-protein] synthase II: oxsm.
Step 26: 3-Oxohexadecanoyl-[acp] => (3R)-3-Hydroxypalmitoyl-[acyl-carrier protein]. (3R)-3-Hydroxypalmitoyl-[acyl-carrier protein] + NADP+ <=> 3-Oxohexadecanoyl-[acp] + NADPH + H+ (R04543, EC 2.3.1.85, 1.1.1.-). Catalysed by fatty acid synthase, animal type: fasn; carbonyl reductase 4 / 3-oxoacyl-[acyl-carrier protein] reductase beta subunit: cbr4.
Step 27: (3R)-3-Hydroxypalmitoyl-[acyl-carrier protein] => trans-Hexadec-2-enoyl-[acp]. (3R)-3-Hydroxypalmitoyl-[acyl-carrier protein] <=> trans-Hexadec-2-enoyl-[acp] + H2O (R04544, EC 2.3.1.85, 4.2.1.-). Catalysed by fatty acid synthase, animal type: fasn; 3-hydroxyacyl-thioester dehydratase, animal type: 117256521.
Step 28: trans-Hexadec-2-enoyl-[acp] => Hexadecanoyl-[acp]. Hexadecanoyl-[acp] + NADP+ <=> trans-Hexadec-2-enoyl-[acp] + NADPH + H+ (R04970, EC 2.3.1.85, 1.3.1.-). Catalysed by fatty acid synthase, animal type: fasn; mitochondrial enoyl-[acyl-carrier protein] reductase / trans-2-enoyl-CoA reductase: mecr.

Reaction sequence 2
Step 1: Palmitoyl-CoA => trans-Hexadec-2-enoyl-CoA. Palmitoyl-CoA + FAD <=> trans-Hexadec-2-enoyl-CoA + FADH2 (R01279, EC 1.3.3.6, 1.3.8.7, 1.3.8.8, 1.3.8.9). Catalysed by acyl-CoA oxidase: acox3 (117245658), acox1 (117254839); acyl-CoA dehydrogenase: acadm (117272473); long-chain-acyl-CoA dehydrogenase: acadl (117254541); very long chain acyl-CoA dehydrogenase: acadvl (117246106).
Step 2: trans-Hexadec-2-enoyl-CoA <=> (S)-3-Hydroxyhexadecanoyl-CoA. (S)-3-Hydroxyhexadecanoyl-CoA <=> trans-Hexadec-2-enoyl-CoA + H2O (R04738, EC 4.2.1.17). Catalysed by enoyl-CoA hydratase: echs1 (117247973); enoyl-CoA hydratase / 3-hydroxyacyl-CoA dehydrogenase / 3,2-trans-enoyl-CoA isomerase: ehhadh (117251679); enoyl-CoA hydratase / long-chain 3-hydroxyacyl-CoA dehydrogenase: hadhab (117267492), hadhaa (117271127).
Step 3: (S)-3-Hydroxyhexadecanoyl-CoA <=> 3-Oxopalmitoyl-CoA. (S)-3-Hydroxyhexadecanoyl-CoA + NAD+ <=> 3-Oxopalmitoyl-CoA + NADH + H+ (R04737, EC 1.1.1.211, 1.1.1.35). Catalysed by 3-hydroxyacyl-CoA dehydrogenase: hadh (117255691), 117264646, 117264647; enoyl-CoA hydratase / 3-hydroxyacyl-CoA dehydrogenase / 3,2-trans-enoyl-CoA isomerase: ehhadh; enoyl-CoA hydratase / long-chain 3-hydroxyacyl-CoA dehydrogenase: hadhab, hadhaa.
Step 4: 3-Oxopalmitoyl-CoA <=> Tetradecanoyl-CoA + Acetyl-CoA. Tetradecanoyl-CoA + Acetyl-CoA <=> CoA + 3-Oxopalmitoyl-CoA (R03991, EC 2.3.1.16). Catalysed by acetyl-CoA acyltransferase 2: acaa2 (117252366); acetyl-CoA acyltransferase: hadhb (117270333); acetyl-CoA acyltransferase 1: acaa1 (117255232).
Step 5: Tetradecanoyl-CoA => trans-Tetradec-2-enoyl-CoA. Tetradecanoyl-CoA + FAD <=> trans-Tetradec-2-enoyl-CoA + FADH2 (R03990, EC 1.3.3.6, 1.3.8.7, 1.3.8.8, 1.3.8.9). Catalysed by acyl-CoA oxidase: acox3, acox1; acyl-CoA dehydrogenase: acadm; long-chain-acyl-CoA dehydrogenase: acadl; very long chain acyl-CoA dehydrogenase: acadvl.
Step 6: trans-Tetradec-2-enoyl-CoA <=> (S)-3-Hydroxytetradecanoyl-CoA. (S)-3-Hydroxytetradecanoyl-CoA <=> trans-Tetradec-2-enoyl-CoA + H2O (R04740, EC 4.2.1.17). Catalysed by enoyl-CoA hydratase: echs1; enoyl-CoA hydratase / 3-hydroxyacyl-CoA dehydrogenase / 3,2-trans-enoyl-CoA isomerase: ehhadh; enoyl-CoA hydratase / long-chain 3-hydroxyacyl-CoA dehydrogenase: hadhab, hadhaa.
Step 7: (S)-3-Hydroxytetradecanoyl-CoA <=> 3-Oxotetradecanoyl-CoA. (S)-3-Hydroxytetradecanoyl-CoA + NAD+ <=> 3-Oxotetradecanoyl-CoA + NADH (R04739, EC 1.1.1.211, 1.1.1.35). Catalysed by 3-hydroxyacyl-CoA dehydrogenase: hadh, 117264646, 117264647; enoyl-CoA hydratase / 3-hydroxyacyl-CoA dehydrogenase / 3,2-trans-enoyl-CoA isomerase: ehhadh; enoyl-CoA hydratase / long-chain 3-hydroxyacyl-CoA dehydrogenase: hadhab, hadhaa.
Step 8: 3-Oxotetradecanoyl-CoA <=> Lauroyl-CoA + Acetyl-CoA. Lauroyl-CoA + Acetyl-CoA <=> CoA + 3-Oxotetradecanoyl-CoA (R03858, EC 2.3.1.16). Catalysed by acetyl-CoA acyltransferase 2: acaa2; acetyl-CoA acyltransferase: hadhb; acetyl-CoA acyltransferase 1: acaa1.
Step 9: Lauroyl-CoA => 2-trans-Dodecenoyl-CoA. Lauroyl-CoA + FAD <=> 2-trans-Dodecenoyl-CoA + FADH2 (R03857, EC 1.3.3.6, 1.3.8.7, 1.3.8.8). Catalysed by acyl-CoA oxidase: acox3, acox1; acyl-CoA dehydrogenase: acadm; long-chain-acyl-CoA dehydrogenase: acadl.
Step 10: 2-trans-Dodecenoyl-CoA <=> (S)-3-Hydroxydodecanoyl-CoA. (S)-3-Hydroxydodecanoyl-CoA <=> 2-trans-Dodecenoyl-CoA + H2O (R04170, EC 4.2.1.17). Catalysed by enoyl-CoA hydratase: echs1; enoyl-CoA hydratase / 3-hydroxyacyl-CoA dehydrogenase / 3,2-trans-enoyl-CoA isomerase: ehhadh; enoyl-CoA hydratase / long-chain 3-hydroxyacyl-CoA dehydrogenase: hadhab, hadhaa.
Step 11: (S)-3-Hydroxydodecanoyl-CoA <=> 3-Oxododecanoyl-CoA. (S)-3-Hydroxydodecanoyl-CoA + NAD+ <=> 3-Oxododecanoyl-CoA + NADH + H+ (R04741, EC 1.1.1.211, 1.1.1.35). Catalysed by 3-hydroxyacyl-CoA dehydrogenase: hadh, 117264646, 117264647; enoyl-CoA hydratase / 3-hydroxyacyl-CoA dehydrogenase / 3,2-trans-enoyl-CoA isomerase: ehhadh; enoyl-CoA hydratase / long-chain 3-hydroxyacyl-CoA dehydrogenase: hadhab, hadhaa.
Step 12: 3-Oxododecanoyl-CoA <=> Decanoyl-CoA + Acetyl-CoA. Decanoyl-CoA + Acetyl-CoA <=> CoA + 3-Oxododecanoyl-CoA (R04742, EC 2.3.1.16). Catalysed by acetyl-CoA acyltransferase 2: acaa2; acetyl-CoA acyltransferase: hadhb; acetyl-CoA acyltransferase 1: acaa1.
Step 13: Decanoyl-CoA => trans-Dec-2-enoyl-CoA. Decanoyl-CoA + FAD <=> trans-Dec-2-enoyl-CoA + FADH2 (R04754, EC 1.3.3.6, 1.3.8.7, 1.3.8.8). Catalysed by acyl-CoA oxidase: acox3, acox1; acyl-CoA dehydrogenase: acadm; long-chain-acyl-CoA dehydrogenase: acadl.
Step 14: trans-Dec-2-enoyl-CoA <=> (S)-Hydroxydecanoyl-CoA. (S)-Hydroxydecanoyl-CoA <=> trans-Dec-2-enoyl-CoA + H2O (R04744, EC 4.2.1.17). Catalysed by enoyl-CoA hydratase: echs1; enoyl-CoA hydratase / 3-hydroxyacyl-CoA dehydrogenase / 3,2-trans-enoyl-CoA isomerase: ehhadh; enoyl-CoA hydratase / long-chain 3-hydroxyacyl-CoA dehydrogenase: hadhab, hadhaa.
Step 15: (S)-Hydroxydecanoyl-CoA <=> 3-Oxodecanoyl-CoA. (S)-Hydroxydecanoyl-CoA + NAD+ <=> 3-Oxodecanoyl-CoA + NADH + H+ (R04743, EC 1.1.1.211, 1.1.1.35). Catalysed by 3-hydroxyacyl-CoA dehydrogenase: hadh, 117264646, 117264647; enoyl-CoA hydratase / 3-hydroxyacyl-CoA dehydrogenase / 3,2-trans-enoyl-CoA isomerase: ehhadh; enoyl-CoA hydratase / long-chain 3-hydroxyacyl-CoA dehydrogenase: hadhab, hadhaa.
Step 16: 3-Oxodecanoyl-CoA <=> Octanoyl-CoA + Acetyl-CoA. Octanoyl-CoA + Acetyl-CoA <=> CoA + 3-Oxodecanoyl-CoA (R03778, EC 2.3.1.16). Catalysed by acetyl-CoA acyltransferase 2: acaa2; acetyl-CoA acyltransferase: hadhb; acetyl-CoA acyltransferase 1: acaa1.
Step 17: Octanoyl-CoA => trans-Oct-2-enoyl-CoA. Octanoyl-CoA + FAD <=> trans-Oct-2-enoyl-CoA + FADH2 (R03777, EC 1.3.3.6, 1.3.8.7, 1.3.8.8). Catalysed by acyl-CoA oxidase: acox3, acox1; acyl-CoA dehydrogenase: acadm; long-chain-acyl-CoA dehydrogenase: acadl.
Step 18: trans-Oct-2-enoyl-CoA <=> (S)-3-Hydroxyoctanoyl-CoA. (S)-3-Hydroxyoctanoyl-CoA <=> trans-Oct-2-enoyl-CoA + H2O (R04746, EC 4.2.1.17). Catalysed by enoyl-CoA hydratase: echs1; enoyl-CoA hydratase / 3-hydroxyacyl-CoA dehydrogenase / 3,2-trans-enoyl-CoA isomerase: ehhadh; enoyl-CoA hydratase / long-chain 3-hydroxyacyl-CoA dehydrogenase: hadhab, hadhaa.
Step 19: (S)-3-Hydroxyoctanoyl-CoA <=> 3-Oxooctanoyl-CoA. (S)-3-Hydroxyoctanoyl-CoA + NAD+ <=> 3-Oxooctanoyl-CoA + NADH + H+ (R04745, EC 1.1.1.211, 1.1.1.35). Catalysed by 3-hydroxyacyl-CoA dehydrogenase: hadh, 117264646, 117264647; enoyl-CoA hydratase / 3-hydroxyacyl-CoA dehydrogenase / 3,2-trans-enoyl-CoA isomerase: ehhadh; enoyl-CoA hydratase / long-chain 3-hydroxyacyl-CoA dehydrogenase: hadhab, hadhaa.
Step 20: 3-Oxooctanoyl-CoA <=> Hexanoyl-CoA + Acetyl-CoA. Hexanoyl-CoA + Acetyl-CoA <=> CoA + 3-Oxooctanoyl-CoA (R04747, EC 2.3.1.16). Catalysed by acetyl-CoA acyltransferase 2: acaa2; acetyl-CoA acyltransferase: hadhb; acetyl-CoA acyltransferase 1: acaa1.
Step 21: Hexanoyl-CoA => trans-Hex-2-enoyl-CoA. Hexanoyl-CoA + FAD <=> trans-Hex-2-enoyl-CoA + FADH2 (R04751, EC 1.3.3.6, 1.3.8.1, 1.3.8.5, 1.3.8.7, 1.3.8.8). Catalysed by acyl-CoA oxidase: acox3, acox1; butyryl-CoA dehydrogenase: acads (117269235); acyl-CoA dehydrogenase: acadm; long-chain-acyl-CoA dehydrogenase: acadl; short-chain 2-methylacyl-CoA dehydrogenase: acadsb (117246729).
Step 22: trans-Hex-2-enoyl-CoA <=> (S)-Hydroxyhexanoyl-CoA. (S)-Hydroxyhexanoyl-CoA <=> trans-Hex-2-enoyl-CoA + H2O (R04749, EC 4.2.1.17). Catalysed by enoyl-CoA hydratase: echs1; enoyl-CoA hydratase / 3-hydroxyacyl-CoA dehydrogenase / 3,2-trans-enoyl-CoA isomerase: ehhadh; enoyl-CoA hydratase / long-chain 3-hydroxyacyl-CoA dehydrogenase: hadhab, hadhaa.

Name of this pathway: Fatty acid metabolism - Epinephelus lanceolatus (giant grouper)
KEGG pathway ely01212
Class: Pathway map
